One subsystem of model (segrelab/GEM-hot1a3), a genome-scale metabolic model of an organism or community that the file does not name: 23 reactions and 21 genes.
The model file names no subsystems; reactions are grouped by the subsystem or pathway that their identifiers have in BiGG, VMH, KEGG or MetaCyc, so a group may be only a fragment of its pathway.

- NAD + 2-methyl-3-hydroxy-butyryl-CoA ⇌ NADH + H+ + 2-Methylacetoacetyl-CoA in the cytosol. (2S,3S)-3-hydroxy-2-methylbutanoyl-CoA:NAD+ oxidoreductase (EC 1.1.1.35, 1.1.1.178), encoded by ACZ81_RS02650 and ACZ81_RS08650 and ACZ81_RS06160 and ACZ81_RS09365. Rhea 13284; KEGG R04203; MetaNetX MNXR100550.
- Acetyl-CoA + Propionyl-CoA ⇌ CoA + 2-Methylacetoacetyl-CoA in the cytosol. acetyl-CoA:propanoyl-CoA 2-C-acetyltransferase (EC 2.3.1.16, 2.3.1.9), encoded by ACZ81_RS02645 and ACZ81_RS06155 and ACZ81_RS08655. Rhea 30722; KEGG R00927; MetaNetX MNXR95195.
- Dihydrolipoamide + Isobutyryl-CoA ⇌ CoA + S-(2-Methylpropionyl)-dihydrolipoamide in the cytosol. 2-methylpropanoyl-CoA:enzyme N6-(dihydrolipoyl)lysine S-(2-methylpropanoyl)transferase (EC 2.3.1.168), encoded by ACZ81_RS10155. Rhea 18868; KEGG R02662; MetaNetX MNXR97451, MNXR107649.
- Lipoamide + 2-Methyl-1-hydroxypropyl-TPP ⇌ TPP + S-(2-Methylpropionyl)-dihydrolipoamide in the cytosol. rxn07431 (EC 1.2.4.4), encoded by ACZ81_RS10150 and ACZ81_RS10145. KEGG R07600; MetaNetX MNXR111208, MNXR142260.
- TPP + H+ + 3MOP → CO2 + 2-Methyl-1-hydroxybutyl-TPP in the cytosol. rxn07434 (EC 1.2.4.4), encoded by ACZ81_RS10150 and ACZ81_RS10145. KEGG R07603; MetaNetX MNXR101697, MNXR142263.
- Lipoamide + 2-Methyl-1-hydroxybutyl-TPP ⇌ TPP + S-(2-Methylbutanoyl)-dihydrolipoamide-E in the cytosol. rxn07435 (EC 1.2.4.4), encoded by ACZ81_RS10150 and ACZ81_RS10145. KEGG R07604; MetaNetX MNXR111210, MNXR142264.
- Lipoamide + 3-Methyl-1-hydroxybutyl-TPP ⇌ TPP + S-(3-Methylbutanoyl)-dihydrolipoamide-E in the cytosol. rxn07433 (EC 1.2.4.4), encoded by ACZ81_RS10150 and ACZ81_RS10145. KEGG R07602; MetaNetX MNXR142262, MNXR111209.
- TPP + H+ + 3-Methyl-2-oxobutanoate → CO2 + 2-Methyl-1-hydroxypropyl-TPP in the cytosol. rxn07430 (EC 1.2.4.4), encoded by ACZ81_RS10150 and ACZ81_RS10145. KEGG R07599; MetaNetX MNXR142259, MNXR101693.
- TPP + H+ + 4MOP → CO2 + 3-Methyl-1-hydroxybutyl-TPP in the cytosol. rxn07432 (EC 1.2.4.4), encoded by ACZ81_RS10150 and ACZ81_RS10145. KEGG R07601; MetaNetX MNXR142261, MNXR101698.
- Dihydrolipoamide + Isovaleryl-CoA ⇌ CoA + S-(3-Methylbutanoyl)-dihydrolipoamide-E in the cytosol. 3-methylbutanoyl-CoA:enzyme N6-(dihydrolipoyl)lysine S-(3-methylbutanoyl)transferase (EC 2.3.1.168), encoded by ACZ81_RS10155. KEGG R04097; MetaNetX MNXR108654, MNXR142209.
- Dihydrolipoamide + 2-Methylbutyryl-CoA ⇌ CoA + S-(2-Methylbutanoyl)-dihydrolipoamide-E in the cytosol. (S)-2-methylbutanoyl-CoA:enzyme N6-(dihydrolipoyl)lysine S-(2-methylbutanoyl)transferase (EC 2.3.1.168), encoded by ACZ81_RS10155. KEGG R03174; MetaNetX MNXR135216, MNXR108002.
- HMG-CoA ⇌ H2O + 3-Methylglutaconyl-CoA in the cytosol. (S)-3-Hydroxy-3-methylglutaryl-CoA hydro-lyase (trans-3-methylglutaconyl-CoA-forming) (EC 4.2.1.18), encoded by ACZ81_RS08260. Rhea 21539; KEGG R02085; MetaNetX MNXR107307.
- 2-Oxoglutarate + L-Isoleucine ⇌ L-Glutamate + 3MOP in the cytosol. L-Isoleucine:2-oxoglutarate aminotransferase (EC 2.6.1.42), encoded by ACZ81_RS01625. Rhea 24804; KEGG R02199; MetaNetX MNXR96228.
- 2-Oxoglutarate + L-Valine ⇌ L-Glutamate + 3-Methyl-2-oxobutanoate in the cytosol. L-Valine:2-oxoglutarate aminotransferase (EC 2.6.1.6, 2.6.1.42), encoded by ACZ81_RS01625. Rhea 24816; KEGG R01214; MetaNetX MNXR96230.
- 2-Oxoglutarate + L-Leucine ⇌ L-Glutamate + 4MOP in the cytosol. L-Leucine:2-oxoglutarate aminotransferase (EC 2.6.1.67, 2.6.1.6, 2.6.1.42), encoded by ACZ81_RS01625. Rhea 18324; KEGG R01090; MetaNetX MNXR96229.
- H2O + NAD + L-Leucine ⇌ NADH + NH3 + H+ + 4MOP in the cytosol. L-leucine:NAD+ oxidoreductase(deaminating) (EC 1.4.1.9), encoded by ACZ81_RS05505. Rhea 12223; KEGG R01088; MetaNetX MNXR101096.
- H2O + NAD + L-Valine ⇌ NADH + NH3 + H+ + 3-Methyl-2-oxobutanoate in the cytosol. L-Valine:NAD+ oxidoreductase(deaminating) (EC 1.4.1.23, 1.4.1.-, 1.4.1.9), encoded by ACZ81_RS05505. Rhea 30766; KEGG R01434; MetaNetX MNXR105183.
- H2O + Methacrylyl-CoA ⇌ (S)-3-Hydroxyisobutyryl-CoA in the cytosol. (S)-3-Hydroxyisobutyryl-CoA hydro-lyase (EC 4.2.1.17), encoded by ACZ81_RS06160 and ACZ81_RS06280 and ACZ81_RS02650 and ACZ81_RS11020 and ACZ81_RS12490 and ACZ81_RS08650. KEGG R04224; MetaNetX MNXR138263.
- H2O + (S)-3-Hydroxyisobutyryl-CoA → CoA + H+ + 3-Hydroxyisobutyrate in the cytosol. (S)-3-Hydroxyisobutyryl-CoA hydrolase (EC 3.1.2.4), encoded by ACZ81_RS09960. Rhea 31254; KEGG R05064; MetaNetX MNXR137943, MNXR138516.
- 2-methyl-3-hydroxy-butyryl-CoA ⇌ H2O + Tiglyl-CoA in the cytosol. (2S,3S)-3-Hydroxy-2-methylbutanoyl-CoA hydro-liase (EC 4.2.1.17), encoded by ACZ81_RS06160 and ACZ81_RS06280 and ACZ81_RS02650 and ACZ81_RS11020 and ACZ81_RS12490 and ACZ81_RS08650. Rhea 31122; KEGG R04204; MetaNetX MNXR97894.
- FADH2 + Tiglyl-CoA → FAD + H+ + 2-Methylbutyryl-CoA in the cytosol. Branched-chain acyl-CoA dehydrogenase (EC 1.3.99.12), encoded by ACZ81_RS09955. MetaNetX MNXR95306.
- FADH2 + Dimethylacryloyl-CoA → FAD + H+ + Isovaleryl-CoA in the cytosol. 3-Methylbutanoyl-CoA:(acceptor) 2,3-oxidoreductase (EC 1.3.8.4, 1.3.99.3, 1.3.99.10), encoded by ACZ81_RS08270. Rhea 31066; KEGG R04095; MetaNetX MNXR95318.
- ATP + H2CO3 + Dimethylacryloyl-CoA → ADP + Phosphate + H+ + 3-Methylglutaconyl-CoA in the cytosol. 3-Methylcrotonoyl-CoA:carbon-dioxide ligase (ADP-forming) (EC 6.4.1.4), encoded by ACZ81_RS08255 or ACZ81_RS08265. Rhea 13590, 13592; KEGG R04138; MetaNetX MNXR101411.

Subsystem: Valine, leucine and isoleucine degradation